A KEGG organism pathway
Organism: Halomonas sp. A40-4 (Prokaryotes > Bacteria > other Gammaproteobacteria > Halomonas)
Genes are placed on KEGG's reference pathway by orthology. The organism may not use every step.
Only part of this genome's gene assignments is listed here.

[Interactions and regulation (reference wiring, genes placed by orthology)]
* IT895_15330 [tusA] activates tusD.

[Genes]
* mnmA (IT895_12920): tRNA-uridine 2-sulfurtransferase [K00566; EC 2.8.1.13]
* thiS (IT895_18025): sulfur carrier protein [K03154]
* moaE (IT895_08375): molybdopterin synthase catalytic subunit [K03635; EC 2.8.1.12]
* moaC (IT895_08370): cyclic pyranopterin monophosphate synthase [K03637; EC 4.6.1.17]
* moaB (IT895_16355): molybdopterin adenylyltransferase [K03638; EC 2.7.7.75]
* moaA (IT895_16420): GTP 3',8-cyclase [K03639; EC 4.1.99.22]
* IT895_15330: sulfurtransferase TusA family protein [K04085; EC 2.8.1.-]
* tusD (IT895_09015): tRNA 2-thiouridine synthesizing protein D [K07235; EC 2.8.1.-]
* dsrH (IT895_09025): tRNA 2-thiouridine synthesizing protein B [K07237]
* moeB (IT895_06410): molybdopterin-synthase adenylyltransferase [K21029; EC 2.7.7.80]

Name of this pathway: Sulfur relay system - Halomonas sp. A40-4
KEGG pathway hspe04122
Class: Genetic Information Processing > Folding, sorting and degradation

Ubiquitin and ubiquitin-like proteins (Ubls) are signalling messengers that control many cellular functions, such as cell proliferation, apoptosis, and DNA repair. It is suggested that Ub-protein modification evolved from prokaryotic sulfurtransfer systems. Molybdenum cofactor (Moco) and thiamin are sulfur-containing cofactors whose biosynthesis includes a key sulfur transfer step that uses unique sulfur carrier proteins, MoaD and ThiS. Ubiquitin, MoaD, and ThiS are all structurally related proteins whose C-termini are activated through adenylation by homologous E1-like enzymes. s2T biosynthesis may share similar chemistry with Moco and thiamin synthesis. In Saccharomyces cerevisiae, Urm1 and Uba4 function as part of a ubl protein conjugation system, though they have sequence homology to bacterial sulfur-transfer enzymes and the ability to function in sulfur transfer.
